AGORA2 Escherichia coli B088: Squalene and cholesterol synthesis
Organism: Escherichia coli B088
4 reactions and 7 genes.

- (R)-5-Diphosphomevalonate + ATP => ADP + CO2 + Isopentenyl diphosphate + phosphate in the cytosol. Diphosphomevalonate Decarboxylase, Cytosol, encoded by WP_000137662.1. MetaNetX MNXR68753.
- Isopentenyl diphosphate <=> Dimethylallyl diphosphate in the cytosol. Isopentenyl-Diphosphate D-Isomerase (EC 5.3.3.2), encoded by ECCG_RS08180 or WP_001192803.1. Rhea 23287; KEGG R01123; MetaNetX MNXR100796.
- Farnesyl diphosphate <=> alpha-Farnesene + Diphosphate in the cytosol. (2E,6E)-farnesyl-diphosphate diphosphate-lyase(alpha-farnesene-forming), encoded by WP_001297933.1 or ECCG_RS10885.
- ATP + (R)-mevalonate => (R)-5-phosphonatomevalonate(3-) + ADP + H+ in the cytosol. Mevalonate Kinase (ATP) Cytosol, encoded by ECCG_RS10570 or WP_001219320.1. MetaNetX MNXR3507.

Genes: WP_000137662.1, WP_001297933.1, ECCG_RS10885, ECCG_RS08180, WP_001192803.1, ECCG_RS10570, WP_001219320.1